Pantoea.dispersa_5_model (LanCong07/maize): Citric Acid Cycle
Organism: Pantoea dispersa
3 reactions and 1 gene.
The model file names no subsystems; reactions are grouped by the subsystem or pathway that their identifiers have in BiGG, VMH, KEGG or MetaCyc, so a group may be only a fragment of its pathway.

1. 2-Oxogluterate dehydrogenase, EC 1.2.1.52, 1.2.4.2, 1.8.1.4, 2.3.1.61
   2-Oxoglutarate + CoA + NAD+ => CO2 + NADH + Succinyl-CoA  (cytosol)
   Genes: bin1_fa_15

2. Succinyl-CoA synthetase (ADP-forming), EC 6.2.1.5
   ATP + CoA + Succinate <=> ADP + Phosphate + Succinyl-CoA  (cytosol)

3. Fumarate reductase, EC 1.3.99.1
   2-Demethylmenaquinol 8 + Fumarate => 2-Demethylmenaquinone 8 + Succinate  (cytosol)